A KEGG organism pathway
Organism: Lactobacillus acidophilus NCFM (Prokaryotes > Bacteria > Bacilli > Lactobacillus)
Derived from the reference map by orthology, which does not show that the pathway is active here.

[Genes]
LBA0889: 2-phosphoglycerate dehydratase [K01689; EC 4.2.1.11]
LBA0449: Ribonuclease R [K12573; EC 3.1.13.1]
LBA0267: ATP-dependent RNA helicase-like protein [K05592; EC 5.6.2.7]
recQ (LBA1000): ATP-dependent DNA helicase [K03654; EC 5.6.2.4]
ymdA (LBA0667): HD superfamily hydrolase [K18682; EC 3.1.-.-]
LBA0828: metallo-b-lactamase superfamily protein [K12574; EC 3.1.-.-]
LBA0843: hypothetical protein [K12574; EC 3.1.-.-]
LBA1642: hypothetical protein [K12574; EC 3.1.-.-]
LBA0956: phosphofructokinase [K00850; EC 2.7.1.11]
dnaK (LBA1247): heat shock protein [K04043]
LBA0406: chaperonin [K04077; EC 5.6.1.7]

The pathway described above: RNA degradation - Lactobacillus acidophilus NCFM
KEGG pathway lac03018
Class: Genetic Information Processing > Folding, sorting and degradation
